Glyoxylate and dicarboxylate metabolism in Rhizobium fredii (strain HH103)
Subsystem of Path2Models BMID000000141932, a genome-scale metabolic model of Rhizobium fredii (strain HH103). It holds 37 reactions and 60 genes.
The model assigns no subsystems; reactions are grouped by the KEGG pathway of their KEGG reaction, so a group may be only a fragment of its pathway. Arrows are two-way because the pipeline did not curate directions.

reaction | equation | compartment | EC | gene rule | PMID
isocitrate hydro-lyase (cis-aconitate-forming) | H2O + cis-aconitate(3-) <-> isocitrate(3-) | intracellular | 4.2.1.3 | SFHH103_03259 or SFHH103_06371 | -
isocitrate glyoxylate-lyase (succinate-forming) | isocitrate(3-) <-> succinate(2-) + glyoxylate | intracellular | 4.1.3.1 | SFHH103_01334 | -
L-Serine:glyoxylate aminotransferase | L-serine + glyoxylate <-> glycine + 3-hydroxypyruvate | intracellular | 2.6.1.45 | SFHH103_02473 or SFHH103_00889 | -
5,10-Methylenetetrahydrofolate:glycine hydroxymethyltransferase | (6R)-5,10-methylenetetrahydrofolate + H2O + glycine <-> L-serine + (6S)-5,6,7,8-tetrahydrofolate | intracellular | 2.1.2.1 | SFHH103_00889 or SFHH103_01443 | -
10-Formyltetrahydrofolate amidohydrolase | H2O + 10-formyltetrahydrofolate(2-) <-> H(+) + formate + (6S)-5,6,7,8-tetrahydrofolate | intracellular | 3.5.1.10 | SFHH103_03003 or SFHH103_05519 or SFHH103_06332 | -
Formate:NAD+ oxidoreductase | formate + NAD(+) <-> NADH(2-) + CO(2) | intracellular | 1.2.1.2 | SFHH103_01177 or SFHH103_03115 or SFHH103_03117 or SFHH103_03118 or SFHH103_03119 | -
glyoxylate carboxy-lyase (dimerizing; tartronate-semialdehyde-forming) | H(+) + 2 glyoxylate <-> CO(2) + 2-hydroxy-3-oxopropanoate | intracellular | 4.1.1.47 | SFHH103_05189 | -
hydroxypyruvate aldose-ketose-isomerase | 3-hydroxypyruvate <-> 2-hydroxy-3-oxopropanoate | intracellular | 5.3.1.22 | SFHH103_05190 or SFHH103_05197 | -
(R)-Glycerate:NAD+ oxidoreductase | H(+) + NADH(2-) + 2-hydroxy-3-oxopropanoate <-> D-glycerate + NAD(+) | intracellular | 1.1.1.-, 1.1.1.60 | SFHH103_05003 or SFHH103_05191 | -
D-Glycerate:NAD+ 2-oxidoreductase | H(+) + NADH(2-) + 3-hydroxypyruvate <-> D-glycerate + NAD(+) | intracellular | 1.1.1.26, 1.1.1.29, 1.1.1.79, 1.1.1.81 | SFHH103_03446 or SFHH103_03651 or SFHH103_05192 or SFHH103_06180 | -
D-Glycerate:NADP+ 2-oxidoreductase | H(+) + 3-hydroxypyruvate + NADPH <-> D-glycerate + NADP(+) | intracellular | 1.1.1.79, 1.1.1.81, 1.1.1.92 | SFHH103_03446 or SFHH103_03651 or SFHH103_05192 or SFHH103_06180 | -
(R)-Glycerate:NADP+ oxidoreductase | H(+) + 2-hydroxy-3-oxopropanoate + NADPH <-> D-glycerate + NADP(+) | intracellular | 1.1.1.60 | SFHH103_05003 or SFHH103_05191 | -
glycolate:NADP+ oxidoreductase | H(+) + NADPH + glyoxylate <-> glycolate + NADP(+) | intracellular | 1.1.1.26, 1.1.1.79 | SFHH103_03651 or SFHH103_06180 or SFHH103_00460 or SFHH103_00461 or SFHH103_00463 | -
Glycolate:oxygen 2-oxidoreductase | hydrogen peroxide + glyoxylate <-> glycolate + dioxygen | intracellular | 1.1.3.-, 1.1.3.15 | SFHH103_00460 or SFHH103_00461 or SFHH103_00463 or SFHH103_03651 or SFHH103_06180 | -
glycolaldehyde:NAD+ oxidoreductase | H2O + glycolaldehyde + NAD(+) <-> 2 H(+) + NADH(2-) + glycolate | intracellular | 1.2.1.21 | SFHH103_05615 | -
2-Phosphoglycolate phosphohydrolase | H2O + 2-phosphonatoglycolate(3-) <-> glycolate + phosphate | intracellular | 3.1.3.18 | SFHH103_00493 or SFHH103_01584 | -
Glycolate:NAD+ oxidoreductase | H(+) + NADH(2-) + glyoxylate <-> glycolate + NAD(+) | intracellular | 1.1.1.26, 1.1.1.29, 1.1.1.79 | SFHH103_00460 or SFHH103_00461 or SFHH103_00463 or SFHH103_03651 or SFHH103_06180 | -
glycolate:acceptor 2-oxidoreductase | AH2 + glyoxylate <-> glycolate + an oxidized electron acceptor | intracellular | 1.1.99.14 | SFHH103_00460 or SFHH103_00461 or SFHH103_00463 or SFHH103_03651 or SFHH103_06180 | -
(S)-malate:NAD+ oxidoreductase | H(+) + NADH(2-) + oxaloacetate <-> NAD(+) + (S)-malate | intracellular | 1.1.1.299, 1.1.1.37, 1.1.1.38 | SFHH103_03162 | -
acetyl-CoA:glyoxylate C-acetyltransferase (thioester-hydrolysing, carboxymethyl-forming) | H2O + acetyl-CoA(4-) + glyoxylate <-> H(+) + CoA + (S)-malate | intracellular | 2.3.3.9, 4.1.3.2 | SFHH103_03559 | -
(S)-Malate:CoA ligase (ADP-forming) | CoA + ATP + (S)-malate <-> (S)-malyl-CoA + ADP + phosphate | intracellular | 6.2.1.9 | SFHH103_02476 | -
meso-tartrate:NAD+ oxidoreductase | H(+) + NADH(2-) + 2-hydroxy-3-oxosuccinate(2-) <-> (2R,3S)-tartrate + NAD(+) | intracellular | 1.1.1.93, 1.3.1.7 | SFHH103_06187 | -
R06180 | H(+) + NADH(2-) + 2-hydroxy-3-oxosuccinate(2-) <-> NAD(+) + L-tartrate | intracellular | 1.1.1.93 | SFHH103_06187 | -
glycine synthase | glycine + (6S)-5,6,7,8-tetrahydrofolate + NAD(+) <-> NADH(2-) + CO(2) + NH4(+) + (6R)-5,10-methylenetetrahydrofolate | intracellular | 1.4.4.2, 1.8.1.4, 2.1.2.10 | SFHH103_01442 or SFHH103_01443 | -
L-Glutamate:ammonia ligase (ADP-forming) | H(+) + L-glutamine zwitterion + ADP + phosphate <-> NH4(+) + ATP + L-glutamate | intracellular | 6.3.1.2 | SFHH103_00364 or SFHH103_01369 or SFHH103_02042 or SFHH103_05162 or SFHH103_06333 or SFHH103_01524 | -
Glycine:2-oxoglutarate aminotransferase | 2-oxoglutarate + glycine <-> glyoxylate + L-glutamate | intracellular | 2.6.1.4, 2.6.1.44 | SFHH103_02473 | -
4-hydroxy-2-oxoglutarate glyoxylate-lyase (pyruvate-forming) | pyruvate + glyoxylate <-> 4-hydroxy-2-oxoglutarate(2-) | intracellular | 4.1.1.3, 4.1.2.14, 4.1.3.16 | SFHH103_02944 | -
D-Ribulose 1,5-bisphosphate oxygenase | 2 H(+) + 3-phospho-D-glycerate + 2-phosphonatoglycolate(3-) <-> D-ribulose 1,5-bisphosphate(4-) + dioxygen | intracellular | 4.1.1.-, 4.1.1.39 | SFHH103_05031 or SFHH103_05883 or SFHH103_05884 or SFHH103_00448 | -
hydrogen-peroxide:hydrogen-peroxide oxidoreductase | 2 H2O + dioxygen <-> 2 hydrogen peroxide | intracellular | 1.11.1.21, 1.11.1.6 | SFHH103_06054 | -
(R)-3-Hydroxybutanoyl-CoA:NADP+ oxidoreductase | H(+) + acetoacetyl-CoA(4-) + NADPH <-> (R)-3-hydroxybutanoyl-CoA(4-) + NADP(+) | intracellular | 1.1.1.36 | SFHH103_03289 | -
citrate hydro-lyase (cis-aconitate-forming) | H2O + cis-aconitate(3-) <-> citrate | intracellular | 4.2.1.3, 4.2.1.4 | SFHH103_03259 or SFHH103_06371 | -
acetyl-CoA:oxaloacetate C-acetyltransferase (thioester-hydrolysing) | H2O + acetyl-CoA(4-) + oxaloacetate <-> H(+) + CoA + citrate | intracellular | 2.3.3.1, 2.3.3.3, 4.1.3.7 | SFHH103_01231 or SFHH103_05136 or SFHH103_02474 or SFHH103_02513 or SFHH103_03186 | -
Acetyl-CoA:acetyl-CoA C-acetyltransferase | CoA + acetoacetyl-CoA(4-) <-> 2 acetyl-CoA(4-) | intracellular | 2.3.1.16, 2.3.1.9 | SFHH103_00189 or SFHH103_00563 or SFHH103_03002 or SFHH103_03290 | -
(R)-Methylmalonyl-CoA CoA-carbonylmutase | succinyl-CoA(5-) <-> (R)-methylmalonyl-CoA(5-) | intracellular | 5.4.99.2 | SFHH103_05137 | -
Methylmalonyl-CoA epimerase | (R)-methylmalonyl-CoA(5-) <-> (S)-methylmalonyl-CoA(5-) | intracellular | 5.1.99.1 | SFHH103_01002 | -
Propanoyl-CoA:carbon-dioxide ligase (ADP-forming) | H(+) + (S)-methylmalonyl-CoA(5-) + ADP + phosphate <-> ATP + bicarbonate + propionyl-CoA(4-) | intracellular | 6.4.1.3 | SFHH103_05138 or SFHH103_05140 | -
(2S)-ethylmalonyl-CoA epimerase | (2S)-ethylmalonyl-CoA <-> (S)-ethylmalonyl-CoA | intracellular | 5.1.99.1 | SFHH103_01002 | -